A KEGG organism pathway
Organism: Halorubrum sp. 2020YC2 (Prokaryotes > Archaea > Methanobacteriota > Halorubrum)
Genes are placed on KEGG's reference pathway by orthology. The organism may not use every step.

[Genes]
KI388_02830: NOP58 family protein [K14564]
KI388_05005: RNA-protein complex protein Nop10 [K11130]
KI388_12340: ribonuclease P protein component 1 [K03538; EC 3.1.26.5]
KI388_05600: ribonuclease P [K03537; EC 3.1.26.5]
KI388_05590: RNase P subunit p30 family protein [K03539; EC 3.1.26.5]
KI388_10770: hypothetical protein [K07562]
KI388_05560: translation initiation factor IF-6 [K03264]
KI388_03805: ribosome assembly factor SBDS [K14574]
KI388_05100: adenylate kinase family protein [K18532; EC 2.7.4.3]
KI388_13305: serine protein kinase RIO [K07178; EC 2.7.11.1]
KI388_01235: serine/threonine protein phosphatase [K07179; EC 2.7.11.1]

The pathway described above: Ribosome biogenesis in eukaryotes - Halorubrum sp. 2020YC2
KEGG pathway hazz03008
Class: Genetic Information Processing > Translation
